A KEGG organism pathway
Organism: Pseudomonas sp. Y39-6 (Prokaryotes > Bacteria > other Gammaproteobacteria > Pseudomonas)
Genes are placed on KEGG's reference pathway by orthology. The organism may not use every step.

## Reaction sequence 1
1. Uracil <=> 5,6-Dihydrouracil. 5,6-Dihydrouracil + NAD+ <=> Uracil + NADH + H+ (R00977, EC 1.3.1.1). Catalysed by dihydropyrimidine dehydrogenase (NAD+) subunit PreT: HXW90_19520; dihydropyrimidine dehydrogenase (NAD+) subunit PreA: preA (HXW90_19525).
2. 5,6-Dihydrouracil <=> 3-Ureidopropionate. 5,6-Dihydrouracil + H2O <=> 3-Ureidopropionate (R02269, EC 3.5.2.2). Catalysed by dihydropyrimidinase: hydA (HXW90_19515).
3. 3-Ureidopropionate <=> beta-Alanine. 3-Ureidopropionate + H2O <=> beta-Alanine + CO2 + Ammonia (R00905, EC 3.5.1.6). Catalysed by beta-ureidopropionase / N-carbamoyl-L-amino-acid hydrolase: HXW90_08050, HXW90_19505.
4. New starting compound: Thymine => (R)-5,6-Dihydrothymine. (R)-5,6-Dihydrothymine + NAD+ <=> Thymine + NADH + H+ (R11026, EC 1.3.1.1). Catalysed by dihydropyrimidine dehydrogenase (NAD+) subunit PreT: HXW90_19520; dihydropyrimidine dehydrogenase (NAD+) subunit PreA: preA.
5. (R)-5,6-Dihydrothymine => (R)-3-Ureidoisobutyrate. (R)-5,6-Dihydrothymine + H2O <=> (R)-3-Ureidoisobutyrate (R03055, EC 3.5.2.2). Catalysed by dihydropyrimidinase: hydA.
6. (R)-3-Ureidoisobutyrate => (R)-3-Amino-2-methylpropanoate. (R)-3-Ureidoisobutyrate + H2O <=> (R)-3-Amino-2-methylpropanoate + CO2 + Ammonia (R04666, EC 3.5.1.6). Catalysed by beta-ureidopropionase / N-carbamoyl-L-amino-acid hydrolase: HXW90_08050, HXW90_19505.

## Further reactions
* Propanoyl-CoA <=> Propenoyl-CoA. Electron-transferring flavoprotein + Propanoyl-CoA <=> Reduced electron-transferring flavoprotein + Propenoyl-CoA (R04432, EC 1.3.8.1). Catalysed by butyryl-CoA dehydrogenase: HXW90_14485, HXW90_15685.
* Propanoyl-CoA <=> Propenoyl-CoA. Propanoyl-CoA + Oxygen <=> Propenoyl-CoA + Hydrogen peroxide (R12356, EC 1.3.3.6). Catalysed by acyl-CoA oxidase: HXW90_15655.
* Propenoyl-CoA <=> 3-Hydroxypropionyl-CoA. 3-Hydroxypropionyl-CoA <=> Propenoyl-CoA + H2O (R03045, EC 4.2.1.17). Catalysed by enoyl-CoA hydratase: HXW90_15680, HXW90_19245; 3-hydroxyacyl-CoA dehydrogenase / enoyl-CoA hydratase / 3-hydroxybutyryl-CoA epimerase: HXW90_23805; 3-hydroxyacyl-CoA dehydrogenase / enoyl-CoA hydratase / 3-hydroxybutyryl-CoA epimerase / enoyl-CoA isomerase: fadB (HXW90_08375).
* 3-Oxopropanoate => Acetyl-CoA. 3-Oxopropanoate + CoA + NAD+ <=> Acetyl-CoA + CO2 + NADH + H+ (R00705, EC 1.2.1.18, 1.2.1.27). Catalysed by malonate-semialdehyde dehydrogenase (acetylating) / methylmalonate-semialdehyde dehydrogenase: HXW90_03225, HXW90_12175, HXW90_26525.
* 3-Oxopropanoate => Acetyl-CoA. 3-Oxopropanoate + CoA + NADP+ <=> Acetyl-CoA + CO2 + NADPH + H+ (R00706, EC 1.2.1.18). Catalysed by malonate-semialdehyde dehydrogenase (acetylating) / methylmalonate-semialdehyde dehydrogenase: HXW90_03225, HXW90_12175, HXW90_26525.
* 3-Oxopropanoate <=> beta-Alanine. L-Alanine + 3-Oxopropanoate <=> Pyruvate + beta-Alanine (R00907, EC 2.6.1.18). Catalysed by beta-alanine--pyruvate transaminase: HXW90_03220, HXW90_12075.
* beta-Alanine <=> 3-Oxopropanoate. beta-Alanine + 2-Oxoglutarate <=> 3-Oxopropanoate + L-Glutamate (R00908, EC 2.6.1.19). Catalysed by 4-aminobutyrate aminotransferase / (S)-3-amino-2-methylpropionate transaminase / 5-aminovalerate transaminase: HXW90_06345.
* beta-Alanine => Pantothenate. ATP + (R)-Pantoate + beta-Alanine <=> AMP + Diphosphate + Pantothenate (R02473, EC 6.3.2.1). Catalysed by pantoate--beta-alanine ligase: HXW90_26740.
* 3-Aminopropanal => beta-Alanine. 3-Aminopropanal + NAD+ + H2O <=> beta-Alanine + NADH + H+ (R00904, EC 1.2.1.3). Catalysed by aldehyde dehydrogenase (NAD+): HXW90_10600, HXW90_11560, HXW90_12080.
* 4-Aminobutyraldehyde => 4-Aminobutanoate. 4-Aminobutyraldehyde + NAD+ + H2O <=> 4-Aminobutanoate + NADH + H+ (R02549, EC 1.2.1.19, 1.2.1.3). Catalysed by aldehyde dehydrogenase (NAD+): HXW90_10600, HXW90_11560, HXW90_12080; aminobutyraldehyde dehydrogenase: HXW90_06740, HXW90_06765.

Name of this pathway: beta-Alanine metabolism - Pseudomonas sp. Y39-6
KEGG pathway psyq00410
Class: Metabolism > Metabolism of other amino acids

## Modules complete in this genome
* Pyrimidine degradation, uracil => beta-alanine, thymine => 3-aminoisobutanoate (M00046)
